# Oxidative phosphorylation - Mesorhizobium sp. Pch-S
KEGG pathway mesp00190
Organism: Mesorhizobium sp. Pch-S (Prokaryotes > Bacteria > Alphaproteobacteria > Mesorhizobium)
The steps and any description are KEGG's general ones. This genome's genes are matched to them by orthology.
Class: Metabolism > Energy metabolism

Reactions:
* Succinate + Quinone => Fumarate + Hydroquinone. Quinone + Succinate <=> Hydroquinone + Fumarate (R02164, EC 1.3.5.1). Catalysed by succinate dehydrogenase flavoprotein subunit: C1M53_12295; succinate dehydrogenase iron-sulfur subunit: C1M53_12305; succinate dehydrogenase membrane anchor subunit: sdhD (C1M53_12290).
* Ubiquinone + NADH + H+ => Ubiquinol + NAD+. Ubiquinone + NADH + H+ + 4 H+ <=> Ubiquinol + NAD+ + 4 H+ (R11945, EC 7.1.1.2). Catalysed by NADH-quinone oxidoreductase subunit A: C1M53_23905; NADH-quinone oxidoreductase subunit B: C1M53_23910; NADH-quinone oxidoreductase subunit C: C1M53_23915; NADH-quinone oxidoreductase subunit D: C1M53_23920; NADH-quinone oxidoreductase subunit E: C1M53_23925, C1M53_23940; NADH-quinone oxidoreductase subunit F: C1M53_23935; NADH-quinone oxidoreductase subunit H: C1M53_23950; NADH-quinone oxidoreductase subunit I: C1M53_23955; NADH-quinone oxidoreductase subunit J: C1M53_23960; NADH-quinone oxidoreductase subunit K: C1M53_23965; NADH-quinone oxidoreductase subunit L: C1M53_23970; NADH-quinone oxidoreductase subunit M: C1M53_23975; NADH-quinone oxidoreductase subunit N: C1M53_23980.

Other genes on the map:
* C1M53_25135: FAD-dependent oxidoreductase [K03885; EC 1.6.5.9]
* petA (C1M53_20000): ubiquinol-cytochrome c reductase iron-sulfur subunit [K00411; EC 7.1.1.8]
* C1M53_20005: cytochrome b [K00412]
* C1M53_20010: cytochrome c1 [K00413]
* C1M53_01465: protoheme IX farnesyltransferase [K02257; EC 2.5.1.141]
* cyoD (C1M53_08880): cytochrome o ubiquinol oxidase subunit IV [K02300]
* C1M53_01450: cytochrome c oxidase subunit 3 [K02276; EC 7.1.1.9]
* ctaD (C1M53_01470): cytochrome c oxidase subunit I [K02274; EC 7.1.1.9]
* coxB (C1M53_01475): cytochrome c oxidase subunit II [K02275; EC 7.1.1.9]
* C1M53_01455: cytochrome c oxidase assembly protein [K02258]
* C1M53_29095: heme A synthase [K02259; EC 1.17.99.9]
* ccoN (C1M53_03560): cytochrome-c oxidase, cbb3-type subunit I [K00404; EC 7.1.1.9]
* ccoO (C1M53_03555): cytochrome-c oxidase, cbb3-type subunit II [K00405]
* C1M53_03550: CcoQ/FixQ family Cbb3-type cytochrome c oxidase assembly chaperone [K00407]
* ccoP (C1M53_03545): cytochrome-c oxidase, cbb3-type subunit III [K00406]
* cyoC (C1M53_08885): cytochrome o ubiquinol oxidase subunit III [K02299]
* cyoB (C1M53_08890): cytochrome o ubiquinol oxidase subunit I [K02298; EC 7.1.1.3]
* cyoA (C1M53_08895): ubiquinol oxidase subunit II [K02297; EC 7.1.1.3]
* C1M53_14005: cytochrome bd-I ubiquinol oxidase subunit CydA [K00425; EC 7.1.1.7]
* cydB (C1M53_14010): cytochrome d ubiquinol oxidase subunit II [K00426; EC 7.1.1.7]
* C1M53_14015: cytochrome bd-I oxidase subunit CydX [K00424; EC 7.1.1.7]
* C1M53_11190: cytochrome c family protein [K08738]
* C1M53_19865: cytochrome c family protein [K08738]
* C1M53_12800: F0F1 ATP synthase subunit alpha [K02111; EC 7.1.2.2, 7.2.2.1]
* atpD (C1M53_12810): F0F1 ATP synthase subunit beta [K02112; EC 7.1.2.2, 7.2.2.1]
* C1M53_12805: F0F1 ATP synthase subunit gamma [K02115]
* C1M53_12795: F0F1 ATP synthase subunit delta [K02113]
* C1M53_12815: F0F1 ATP synthase subunit epsilon [K02114]
* C1M53_03160: F0F1 ATP synthase subunit A [K02108]
* C1M53_10765: F0F1 ATP synthase subunit A [K02108]
* C1M53_03145: ATP F0F1 synthase subunit B [K02109]
* C1M53_03150: ATP F0F1 synthase subunit B' [K02109]
* C1M53_03155: F0F1 ATP synthase subunit C [K02110]
* C1M53_12515: inorganic diphosphatase [K01507; EC 3.6.1.1]
* C1M53_25445: RNA degradosome polyphosphate kinase [K00937; EC 2.7.4.1]
* ppk2 (C1M53_05895): polyphosphate kinase 2 [K22468; EC 2.7.4.34]
* ppk2 (C1M53_24850): polyphosphate kinase 2 [K22468; EC 2.7.4.34]

Modules complete in this genome:
* Cytochrome c oxidase, cbb3-type (M00156)
* Cytochrome bd ubiquinol oxidase (M00153)
* Cytochrome bc1 complex respiratory unit (M00151)
* Cytochrome c oxidase, prokaryotes (M00155)
* Cytochrome o ubiquinol oxidase (M00417)
* F-type ATPase, prokaryotes and chloroplasts (M00157)
